One subsystem of Core_model_1_0_0_alpha (Subasree514/Flux_Simulations), a genome-scale metabolic model of an organism or community that the file does not name: 4 reactions.

reaction | equation | compartment | EC | gene rule | PMID
GLUCOKIN-RXN:Glucokinase | ATP + beta-D-Glucose -> H+ + ADP + GLC-6-P | cytoplasm | 2.7.1.2 | - | -
PHOSPHOGLUCMUT-RXN:|Phosphoglucomutase| | GLC-1-P <-> GLC-6-P | cytoplasm | 5.4.2.2 | - | -
GLUCOKIN-RXN:Glucokinase | ATP + beta-D-Glucose -> H+ + ADP + GLC-6-P | plastid | 2.7.1.2 | - | -
PHOSPHOGLUCMUT-RXN:|Phosphoglucomutase| | GLC-1-P <-> GLC-6-P | plastid | 5.4.2.2 | - | -

Subsystem: glycogen degradation I